Transport, peroxisome in Yarrowia lipolytica CLIB122
Subsystem of blankName (SysBioChalmers/Yarrowia_Multifactor), a genome-scale metabolic model of Yarrowia lipolytica CLIB122. It holds 74 reactions.

reaction | equation | compartment | EC | gene rule | PMID
acetylcarnitine transport | O-acetylcarnitine [peroxisome] -> O-acetylcarnitine [cytoplasm] | several | - | - | -
carnitine transport | (R)-carnitine [cytoplasm] -> (R)-carnitine [peroxisome] | several | - | - | -
carnitine-acetylcarnitine carrier | (R)-carnitine [cytoplasm] + O-acetylcarnitine [peroxisome] -> O-acetylcarnitine [cytoplasm] + (R)-carnitine [peroxisome] | several | - | - | -
CO2 transport | CO2 [cytoplasm] -> CO2 [peroxisome] | several | - | - | -
CO2 transport (reversible) | CO2 [peroxisome] -> CO2 [cytoplasm] | several | - | - | -
coenzyme A transport | CoA [peroxisome] -> CoA [cytoplasm] | several | - | - | -
coenzyme A transport (reversible) | CoA [cytoplasm] -> CoA [peroxisome] | several | - | - | -
diphosphate transport | diphosphate [cytoplasm] -> diphosphate [peroxisome] | several | - | - | -
diphosphate transport (reversible) | diphosphate [peroxisome] -> diphosphate [cytoplasm] | several | - | - | -
O2 transport | oxygen [cytoplasm] -> oxygen [peroxisome] | several | - | - | -
O2 transport (reversible) | oxygen [peroxisome] -> oxygen [cytoplasm] | several | - | - | -
water diffusion | H2O [cytoplasm] -> H2O [peroxisome] | several | - | - | -
water diffusion (reversible) | H2O [peroxisome] -> H2O [cytoplasm] | several | - | - | -
fatty acyl-CoA transport via ABC system (C12:0) | ATP [cytoplasm] + lauroyl-CoA [cytoplasm] + H2O [cytoplasm] -> H+_p+1 [cytoplasm] + ADP [cytoplasm] + lauroyl-CoA [peroxisome] + phosphate [cytoplasm] | several | - | - | -
H+ diffusion | H+_p+1 [cytoplasm] -> H+_p+1 [peroxisome] | several | - | - | -
ADP/ATP transporter | ADP [peroxisome] + H+_p+1 [peroxisome] + ATP [cytoplasm] -> H+_p+1 [cytoplasm] + ADP [cytoplasm] + ATP [peroxisome] | several | - | - | -
AMP/ATP transporter | H+_p+1 [peroxisome] + ATP [cytoplasm] + AMP [peroxisome] -> H+_p+1 [cytoplasm] + ATP [peroxisome] + AMP [cytoplasm] | several | - | - | -
H+ diffusion (reversible) | H+_p+1 [peroxisome] -> H+_p+1 [cytoplasm] | several | - | - | -
fatty acyl-CoA transport via ABC system (C14:0) | ATP [cytoplasm] + myristoyl-CoA [cytoplasm] + H2O [cytoplasm] -> H+_p+1 [cytoplasm] + ADP [cytoplasm] + myristoyl-CoA [peroxisome] + phosphate [cytoplasm] | several | - | - | -
fatty acyl-CoA transport via ABC system (C16:0) | palmitoyl-CoA [cytoplasm] + ATP [cytoplasm] + H2O [cytoplasm] -> H+_p+1 [cytoplasm] + ADP [cytoplasm] + palmitoyl-CoA [peroxisome] + phosphate [cytoplasm] | several | - | - | -
fatty acyl-CoA transport via ABC system (C16:1) | ATP [cytoplasm] + palmitoleoyl-CoA [cytoplasm] + H2O [cytoplasm] -> H+_p+1 [cytoplasm] + ADP [cytoplasm] + palmitoleoyl-CoA [peroxisome] + phosphate [cytoplasm] | several | - | - | -
fatty acyl-CoA transport via ABC system (C18:0) | stearoyl-CoA [cytoplasm] + ATP [cytoplasm] + H2O [cytoplasm] -> H+_p+1 [cytoplasm] + ADP [cytoplasm] + stearoyl-CoA [peroxisome] + phosphate [cytoplasm] | several | - | - | -
fatty acyl-CoA transport via ABC system (C18:1) | ATP [cytoplasm] + oleoyl-CoA [cytoplasm] + H2O [cytoplasm] -> H+_p+1 [cytoplasm] + ADP [cytoplasm] + oleoyl-CoA [peroxisome] + phosphate [cytoplasm] | several | - | - | -
fatty acyl-CoA transport via ABC system (C20:0) | ATP [cytoplasm] + icosanoyl-CoA [cytoplasm] + H2O [cytoplasm] -> H+_p+1 [cytoplasm] + ADP [cytoplasm] + icosanoyl-CoA [peroxisome] + phosphate [cytoplasm] | several | - | - | -
fatty acyl-CoA transport via ABC system (C22:0) | ATP [cytoplasm] + docosanoyl-CoA [cytoplasm] + H2O [cytoplasm] -> H+_p+1 [cytoplasm] + ADP [cytoplasm] + docosanoyl-CoA [peroxisome] + phosphate [cytoplasm] | several | - | - | -
fatty acyl-CoA transport via ABC system (C24:0) | tetracosanoyl-CoA [cytoplasm] + ATP [cytoplasm] + H2O [cytoplasm] -> H+_p+1 [cytoplasm] + ADP [cytoplasm] + tetracosanoyl-CoA [peroxisome] + phosphate [cytoplasm] | several | - | - | -
fatty acyl-CoA transport via ABC system (C26:0) | hexacosanoyl-CoA [cytoplasm] + ATP [cytoplasm] + H2O [cytoplasm] -> H+_p+1 [cytoplasm] + ADP [cytoplasm] + hexacosanoyl-CoA [peroxisome] + phosphate [cytoplasm] | several | - | - | -
fatty acyl-CoA transport via ABC system (C18:2) | ATP [cytoplasm] + linoleoyl-CoA [cytoplasm] + H2O [cytoplasm] -> H+_p+1 [cytoplasm] + ADP [cytoplasm] + linoleoyl-CoA [peroxisome] + phosphate [cytoplasm] | several | - | - | -
octadecanoate (n-C18:0) transport | stearate [cytoplasm] -> stearate [peroxisome] | several | - | - | -
octadecanoate (n-C18:0) transport (reversible) | stearate [peroxisome] -> stearate [cytoplasm] | several | - | - | -
4-hydroxy-2-oxoglutarate transport | 4-hydroxy-2-oxoglutarate [cytoplasm] -> 4-hydroxy-2-oxoglutarate [peroxisome] | several | - | - | -
4-hydroxy-2-oxoglutarate transport (reversible) | 4-hydroxy-2-oxoglutarate [peroxisome] -> 4-hydroxy-2-oxoglutarate [cytoplasm] | several | - | - | -
AKG transporter, peroxisome | 2-oxoglutarate [cytoplasm] -> 2-oxoglutarate [peroxisome] | several | - | - | -
AKG transporter, peroxisome (reversible) | 2-oxoglutarate [peroxisome] -> 2-oxoglutarate [cytoplasm] | several | - | - | -
aspartate-glutamate transporter | L-aspartate [cytoplasm] + L-glutamate [peroxisome] -> L-aspartate [peroxisome] + L-glutamate [cytoplasm] | several | - | - | -
aspartate-glutamate transporter (reversible) | L-aspartate [peroxisome] + L-glutamate [cytoplasm] -> L-aspartate [cytoplasm] + L-glutamate [peroxisome] | several | - | - | -
citrate/isocitrate antiport | citrate [cytoplasm] + isocitrate [peroxisome] -> citrate [peroxisome] + isocitrate [cytoplasm] | several | - | - | -
citrate/isocitrate antiport (reversible) | citrate [peroxisome] + isocitrate [cytoplasm] -> citrate [cytoplasm] + isocitrate [peroxisome] | several | - | - | -
citrate/malate antiport (reversible) | citrate [cytoplasm] + (S)-malate [peroxisome] -> citrate [peroxisome] + (S)-malate [cytoplasm] | several | - | - | -
citrate/malate antiport | citrate [peroxisome] + (S)-malate [cytoplasm] -> citrate [cytoplasm] + (S)-malate [peroxisome] | several | - | - | -
malate/oxaloacetate shuttle | oxaloacetate [cytoplasm] + (S)-malate [peroxisome] -> oxaloacetate [peroxisome] + (S)-malate [cytoplasm] | several | - | - | -
malate/oxaloacetate shuttle (reversible) | oxaloacetate [peroxisome] + (S)-malate [cytoplasm] -> oxaloacetate [cytoplasm] + (S)-malate [peroxisome] | several | - | - | -
decanoate (n-C10:0) transport, cytoplasm-peroxisome | decanoate [cytoplasm] -> decanoate [peroxisome] | several | - | - | -
decanoate (n-C10:0) transport, cytoplasm-peroxisome (reversible) | decanoate [peroxisome] -> decanoate [cytoplasm] | several | - | - | -
laurate (n-C12:0) transport, cytoplasm-peroxisome | laurate [cytoplasm] -> laurate [peroxisome] | several | - | - | -
laurate (n-C12:0) transport, cytoplasm-peroxisome (reversible) | laurate [peroxisome] -> laurate [cytoplasm] | several | - | - | -
myristate (n-C14:0) transport, cytoplasm-peroxisome | myristate [cytoplasm] -> myristate [peroxisome] | several | - | - | -
myristate (n-C14:0) transport, cytoplasm-peroxisome (reversible) | myristate [peroxisome] -> myristate [cytoplasm] | several | - | - | -
palmitate (n-C16:0) transport, cytoplasm-peroxisome | palmitate [cytoplasm] -> palmitate [peroxisome] | several | - | - | -
palmitate (n-C16:0) transport, cytoplasm-peroxisome (reversible) | palmitate [peroxisome] -> palmitate [cytoplasm] | several | - | - | -
palmitoleate (n-C16:1) transport, cytoplasm-peroxisome | palmitoleate [cytoplasm] -> palmitoleate [peroxisome] | several | - | - | -
palmitoleate (n-C16:1) transport, cytoplasm-peroxisome (reversible) | palmitoleate [peroxisome] -> palmitoleate [cytoplasm] | several | - | - | -
octanoate (n-C8:0) transport, cytoplasm-peroxisome | octanoate [cytoplasm] -> octanoate [peroxisome] | several | - | - | -
octanoate (n-C8:0) transport, cytoplasm-peroxisome (reversible) | octanoate [peroxisome] -> octanoate [cytoplasm] | several | - | - | -
glyoxylate transport | glyoxylate [cytoplasm] -> glyoxylate [peroxisome] | several | - | - | -
glyoxylate transport (reversible) | glyoxylate [peroxisome] -> glyoxylate [cytoplasm] | several | - | - | -
L-erythro-4-hydroxyglutamate transport | erythro-4-hydroxy-L-glutamic acid [cytoplasm] -> erythro-4-hydroxy-L-glutamic acid [peroxisome] | several | - | - | -
L-erythro-4-hydroxyglutamate transport (reversible) | erythro-4-hydroxy-L-glutamic acid [peroxisome] -> erythro-4-hydroxy-L-glutamic acid [cytoplasm] | several | - | - | -
NMN transport | NMN [cytoplasm] -> NMN [peroxisome] | several | - | - | -
NMN transport (reversible) | NMN [peroxisome] -> NMN [cytoplasm] | several | - | - | -
oxidized thioredoxin transport | TRX1-disulphide [cytoplasm] -> TRX1-disulphide [peroxisome] | several | - | - | -
oxidized thioredoxin transport (reversible) | TRX1-disulphide [peroxisome] -> TRX1-disulphide [cytoplasm] | several | - | - | -
reduced thioredoxin transport | TRX1 [cytoplasm] -> TRX1 [peroxisome] | several | - | - | -
reduced thioredoxin transport (reversible) | TRX1 [peroxisome] -> TRX1 [cytoplasm] | several | - | - | -
tyrosine transport | L-tyrosine [cytoplasm] -> L-tyrosine [peroxisome] | several | - | - | -
tyrosine transport (reversible) | L-tyrosine [peroxisome] -> L-tyrosine [cytoplasm] | several | - | - | -
butyrate (n-C4:0) transport, cytoplasm-peroxisome | butyrate [cytoplasm] -> butyrate [peroxisome] | several | - | - | -
butyrate (n-C4:0) transport, cytoplasm-peroxisome (reversible) | butyrate [peroxisome] -> butyrate [cytoplasm] | several | - | - | -
hexanoate (n-C6:0) transport, cytoplasm-peroxisome | hexanoate [cytoplasm] -> hexanoate [peroxisome] | several | - | - | -
hexanoate (n-C6:0) transport, cytoplasm-peroxisome (reversible) | hexanoate [peroxisome] -> hexanoate [cytoplasm] | several | - | - | -
octadecenoate (n-C18:1) transport, cytoplasm-peroxisome | oleate [cytoplasm] -> oleate [peroxisome] | several | - | - | -
octadecenoate (n-C18:1) transport, cytoplasm-peroxisome (reversible) | oleate [peroxisome] -> oleate [cytoplasm] | several | - | - | -
octadecenoate (n-C18:1) transport, cytoplasm-peroxisome | linoleate [cytoplasm] -> linoleate [peroxisome] | several | - | - | -
octadecenoate (n-C18:1) transport, cytoplasm-peroxisome (reversible) | linoleate [peroxisome] -> linoleate [cytoplasm] | several | - | - | -